One subsystem of AGORA2 Streptococcus agalactiae CCUG 49100, a genome-scale metabolic model of Streptococcus agalactiae CCUG 49100, version 2.01: 19 reactions and 24 genes.

reaction | equation | compartment | EC | gene rule | PMID
D-Arabinonate hydro-lyase | D-Arabinonate <-> 2-Dehydro-3-deoxy-D-xylonate + Water | cytosol | - | WP_001270881.1 | -
L-arabinitol:NADP oxidoreductase | L-arabinitol + Nicotinamide adenine dinucleotide phosphate <-> L-arabinose + proton + Nicotinamide adenine dinucleotide phosphate - reduced | cytosol | 1.1.1.21 | SAG0080_RS118630 | -
L-arabinose isomerase | L-arabinose <-> L-Ribulose | cytosol | 5.3.1.4 | WP_001294263.1 or SAG0080_RS117700 or SAG0080_RS117870 | -
2-deoxy-D-gluconate 3-dehydrogenase | 2-Deoxy-D-gluconate + Nicotinamide adenine dinucleotide <-> 3-Dehydro-2-deoxy-D-gluconate + proton + Nicotinamide adenine dinucleotide - reduced | cytosol | - | SAG0080_RS114285 | -
D-Gluconate:NAD+ 5-oxidoreductase | D-gluconate + Nicotinamide adenine dinucleotide <-> 5-Dehydro-D-gluconate + proton + Nicotinamide adenine dinucleotide - reduced | cytosol | - | dhuD [WP_000139173.1] | -
D-Galactono-1,4-lactone hydroxyacylhydrolase | gamma-D-Galactonolactone + Water <-> D-Galactonate + proton | cytosol | - | WP_000240202.1 | -
ATP:D-galacturonate 1-phosphotransferase | ATP + D-Galacturonate <-> ADP + D-Galacturonate 1-phosphate | cytosol | - | udk [WP_001227823.1] | -
glucuronate isomerase (D-glucuronate) | D-glucuronate <-> D-Fructuronate | cytosol | 5.3.1.12 | WP_000143790.1 or SAG0080_RS111725 | -
Mannonate oxidoreductase | D-Mannonate + Nicotinamide adenine dinucleotide <-> D-Fructuronate + proton + Nicotinamide adenine dinucleotide - reduced | cytosol | 1.1.1.57 | SAG0080_RS111735 | -
glucuronate isomerase (D-galacturonate) | D-Galacturonate <-> D-Tagaturonate | cytosol | 5.3.1.12 | SAG0080_RS111725 or WP_000143790.1 | -
D-mannonate hydrolyase | D-Mannonate -> 2-Dehydro-3-deoxy-D-gluconate + Water | cytosol | 4.2.1.8 | WP_000426044.1 or SAG0080_RS111730 | -
2-dehydro-3-deoxygluconokinase | 2-Dehydro-3-deoxy-D-gluconate + ATP -> 2-Dehydro-3-deoxy-D-gluconate 6-phosphate + ADP + proton | cytosol | 2.7.1.178, 2.7.1.45 | (SAG0080_RS114275 or SAG0080_RS111705) or SAG0080_RS112395 | -
2-deoxy-D-gluconate 3-dehydrogenase | 2-Dehydro-3-deoxy-D-gluconate + Nicotinamide adenine dinucleotide <-> 2,5-Diketo-3-deoxy-D-gluconate + proton + Nicotinamide adenine dinucleotide - reduced | cytosol | - | SAG0080_RS114285 | -
L-ribulose-5-phosphate 3-epimerase | L-Ribulose 5-phosphate <-> L-Xylulose 5-phosphate | cytosol | 5.1.3.22, 5.-.-.- | 1105271.3.792_38.peg | -
L-ribulose-phosphate 4-epimerase | L-Ribulose 5-phosphate <-> D-xylulose 5-phosphate(2-) | cytosol | 5.1.3.4 | SAG0080_RS117060 or WP_001129973.1 | -
Rhamnulose-1-phosphate aldolase (xylulose-1-phosphate) | L-Xylulose 1-phosphate -> Dihydroxyacetone phosphate + glycolaldehyde | cytosol | 4.1.2.19 | SAG0080_RS117115 | -
UDP galactose:undecaprenyl-phosphate galactose phosphotransferase | Undecaprenyl phosphate + UDP-D-galactose(2-) <-> alpha-D-Galactosyl-diphosphoundecaprenol + UMP | cytosol | - | SAG0080_RS120870 | -
UDP-glucose 4,6-hydro-lyase (UDP-4-dehydro-6-deoxy-D-glucose-forming) | UDPglucose <-> Water + UDP-4-dehydro-6-deoxy-D-glucose | cytosol | - | SAG0080_RS111730 or WP_000426044.1 | -
xylose isomerase | aldehydo-D-xylose <-> D-xylulose | cytosol | 5.3.1.5 | QOR44_RS02235 [WP_000148892.1] or SAG0080_RS119880 | -

Genes: WP_001270881.1, SAG0080_RS118630, WP_001294263.1, SAG0080_RS117700, SAG0080_RS117870, SAG0080_RS114275, SAG0080_RS111705, SAG0080_RS112395, SAG0080_RS114285, dhuD, WP_000240202.1, udk, WP_000143790.1, SAG0080_RS111725, SAG0080_RS111735, WP_000426044.1, SAG0080_RS111730, 1105271.3.792_38.peg, SAG0080_RS117060, WP_001129973.1, SAG0080_RS117115, SAG0080_RS120870, QOR44_RS02235, SAG0080_RS119880

Subsystem: Pentose and glucuronate interconversions